# Propanoate metabolism - Borrelia hermsii CC1
KEGG pathway bhi00640
Organism: Borrelia hermsii CC1 (Prokaryotes > Bacteria > Spirochaetota > Borrelia)
Derived from the reference map by orthology, which does not show that the pathway is active here.
Only part of this genome's gene assignments is listed here.
Class: Metabolism > Carbohydrate metabolism

## Reactions
- 2-Hydroxybutanoic acid <=> 2-Oxobutanoate. 2-Hydroxybutanoic acid + NAD+ <=> 2-Oxobutanoate + NADH + H+ (R01000, EC 1.1.1.27). Catalysed by L-lactate dehydrogenase: ldh (L283_00420).
